Cardiolipin Biosynthesis CL(12:0/14:1(9Z)/14:1(11Z)/26:1(11Z)) (SMP0005792, PW006590)

Organism: Saccharomyces cerevisiae
Category: Metabolite Pathway / Metabolic

Description:
The biosynthesis of cardiolipin (CL) begins in the endoplasmic reticulum. Glycerone phosphate interacts with an NADPH resulting in the release of NADP and glycerol 3-phosphate. Glycerol 3-phosphate reacts with glycerol-3-phosphate O-acyltransferase resulting in the release of 1-acyl-sn-glycerol 3-phosphate (lysophosphatidic acid or LysoPA). The resulting compound reacts with an acyl-CoA via lysophosphatidate acyltransferase, resulting in the release of a phosphatidic acid (PA or 1,2-diacyl-sn-glycerol 3-phosphate). Phosphatidic acid is transported to the mitochondrial outer membrane. Once in, it gets transported into the mitochondrial inner membrane. The phosphatidic acid reacts with cytidine triphosphate through a phosphatidate cytidyltransferase resulting in the release of a CDP-diacylglycerol (CDP-DG). The resulting compound reacts with a glycerol 3-phosphate through a CDP-diacylglycerol-glycerol-3-phosphate 3-phosphatidyltransferase resulting in the release of cytidine monophosphate and phosphatidylglycerophosphate (PGP). PGP reacts with phosphatidylglycerophosphatase GEP4 resulting in the release of phosphatidylglycerol (PG). PG reacts with a CDP-DG through a cardiolipin synthase resulting in the release of CL and cytidine monophosphate. Cardiolipin remodelling begins with the removal of an acyl chain to form 1-monolysocardiolipin (1-MLCL) via the lipase Cld1p. This is followed by the enzyme Taz1p transferring an acyl chain from a phospholipid (e.g. phosphatidylcholine) to reform cardiolipin.

Reactions:
1. Hydrogen Ion + Glycerone phosphate + NADPH => NADP + Glycerol 3-phosphate
2. (2E)-Hexadecenoyl-CoA + Glycerol 3-phosphate => Coenzyme A + 1-palmitoylglycerol 3-phosphate; catalysed by Glycerol-3-phosphate O-acyltransferase (GPT2, SCT1)
3. Palmityl-CoA + 1-palmitoylglycerol 3-phosphate => Coenzyme A + PA(12:0/14:1(9Z)); catalysed by oleoyl-CoA: lysophosphatidate acyltransferase (LOA1, ALE1, TGL4, SLC1, TGL5)
4. Transport: PA(12:0/14:1(9Z)) [Mitochondrial Outer Membrane] => PA(12:0/14:1(9Z)) [Inner Membrane]; transporter: Ups1/Mdm35p heterodimer (UPS1, MDM35)
5. Transport: PA(12:0/14:1(9Z)) [Endoplasmic Reticulum] => PA(12:0/14:1(9Z)) [Mitochondrial Outer Membrane]; transporter: ERMES COMPLEX (MMM1, MDM12, MDM10, MDM34)
6. PA(12:0/14:1(9Z)) + Cytidine triphosphate + Hydrogen Ion => CDP-DG(12:0/14:1(9Z)) + Pyrophosphate; catalysed by Phosphatidate cytidylyltransferase (CDS1, TAM41); EC 2.7.7.41
7. CDP-DG(12:0/14:1(9Z)) + Glycerol 3-phosphate => Cytidine monophosphate + PGP(16:0/16:0) + Hydrogen Ion; catalysed by CDP-diacylglycerol--glycerol-3-phosphate 3-phosphatidyltransferase (PGS1); EC 2.7.8.5
8. Water + PGP(16:0/16:0) => PG(16:0/16:0) + Phosphate; catalysed by Phosphatidylglycerophosphatase GEP4, mitochondrial (GEP4); EC 3.1.3.27
9. PG(16:0/16:0) + CDP-DG(14:1(11Z)/26:1(11Z)) => Cytidine monophosphate + CL(12:0/14:1(9Z)/14:1(11Z)/26:1(11Z)) + Hydrogen Ion; catalysed by Cardiolipin synthase (CMP-forming) (CRD1); EC 2.7.8.41
10. CL(12:0/14:1(9Z)/14:1(11Z)/26:1(11Z)) => CL(12:0/14:1(9Z)/14:1(11Z)/26:1(11Z)) (the change is not specified)
11. CL(12:0/14:1(9Z)/14:1(11Z)/26:1(11Z)) => 1-MLCL(0:0/16:0/16:0/16:0); catalysed by lipase Cldp1 (CENPK1137D_3078)
12. 1-MLCL(0:0/16:0/16:0/16:0) => 2-MLCL(16:0/16:0/16:0/0:0)
13. 2-MLCL(16:0/16:0/16:0/0:0) => 2-MLCL(16:0/16:0/16:0/0:0) (the change is not specified)
14. 2-MLCL(16:0/16:0/16:0/0:0) => CL(12:0/14:1(9Z)/14:1(11Z)/26:1(11Z)); catalysed by transacylase Taz1p (CENPK1137D_1833)

Proteins:
Glycerol-3-phosphate O-acyltransferase 2 (GPT2, P36148); Glycerol-3-phosphate O-acyltransferase 1 (SCT1, P32784); acyl-CoA:lyso-phospholipid acyltransferase (ALE1, Q08548); Probable 1-acyl-sn-glycerol-3-phosphate acyltransferase (SLC1, P33333); Lipase 4 (TGL4, P36165); Lysophosphatidic acid:oleoyl-CoA acyltransferase 1 (LOA1, Q06508); Lipase 5 (TGL5, Q12043); CDP-diacylglycerol--glycerol-3-phosphate 3-phosphatidyltransferase (PGS1, P25578); Phosphatidate cytidylyltransferase, mitochondrial (TAM41, P53230); Phosphatidylglycerophosphatase GEP4, mitochondrial (GEP4, P38812); Protein UPS1, mitochondrial (UPS1, Q05776); Mitochondrial distribution and morphology protein 34 (MDM34, P53083); Phosphatidate cytidylyltransferase (CDS1, P38221); Mitochondrial distribution and morphology protein 35 (MDM35, O60200); Maintenance of mitochondrial morphology protein 1 (MMM1, P41800); Mitochondrial distribution and morphology protein 10 (MDM10, P18409); Mitochondrial distribution and morphology protein 12 (MDM12, Q92328); Cardiolipin synthase (CMP-forming) (CRD1, Q07560); lipase Cldp1 (CENPK1137D_3078, N1P9W4); transacylase Taz1p (CENPK1137D_1833, N1NWI7)

Metabolites:
(2E)-Hexadecenoyl-CoA; 1-MLCL(0:0/16:0/16:0/16:0); 1-palmitoylglycerol 3-phosphate; 2-MLCL(16:0/16:0/16:0/0:0); CDP-DG(12:0/14:1(9Z)); CDP-DG(14:1(11Z)/26:1(11Z)); CL(12:0/14:1(9Z)/14:1(11Z)/26:1(11Z)); Coenzyme A; Cytidine monophosphate; Cytidine triphosphate; Glycerol 3-phosphate; Glycerone phosphate; Hydrogen Ion; NADP; NADPH; PA(12:0/14:1(9Z)); PG(16:0/16:0); PGP(16:0/16:0); Palmityl-CoA; Phosphate; Pyrophosphate; Water

References:
PMID 8196651, PMID 7961476, PMID 15210723, PMID 7476212, PMID 8789261, PMID 9169874, PMID 11544256, PMID 8196765, PMID 24374639, PMID 7608137, PMID 1332308, PMID 8972579, PMID 8203164